FATTY ACID METABOLISM in an organism or community that the file does not name (part 7 of 7)
Subsystem of reduced_model_ZeLa_P6_Bio144 (LewisLabUCSD/iCHO3K), a genome-scale metabolic model of an organism or community that the file does not name. It holds 1294 reactions and 130 genes.

reaction | equation | compartment | EC | gene rule | PMID
Acetyl Coenzyme A C-Acyltransferase | CoA + (13Z)-3-oxoicosenoyl-CoA(4-) => acetyl-coa + cis-vaccenoyl CoA | peroxisome | - | LOC100754813 | -
Enoyl Coenzyme A Hydratase | 6 h2o + 6 CoA + 6 NAD+ + 5 FAD + 9e-tetradecenoyl coenzyme a => 7 acetyl-coa + 6 H+ + 6 NADH + 5 FADH2 | mitochondrion | - | Hsd17b10 or Acadvl or Acadl or Acadm or Echs1 or Hadhb or Acaa2 or Acad9 | -
Enoyl Coenzyme A Hydratase | 8 h2o + 8 CoA + 8 NAD+ + 7 FAD + 13z-octadecenoyl coenzyme a => 9 acetyl-coa + 8 H+ + 8 NADH + 7 FADH2 | mitochondrion | - | Hsd17b10 or Acadvl or Acadl or Acadm or Echs1 or Hadhb or Acaa2 or Acad9 | -
Enoyl Coenzyme A Hydratase | 8 h2o + 8 CoA + 8 NAD+ + 7 FAD + 9e-octadecenoic acid => 9 acetyl-coa + 8 H+ + 8 NADH + 7 FADH2 | mitochondrion | - | Hsd17b10 or Acadvl or Acadl or Acadm or Echs1 or Hadhb or Acaa2 or Acad9 | -
Enoyl Coenzyme A Hydratase | 8 h2o + 8 CoA + 8 NAD+ + 7 FAD + (7Z)-octadecenoyl-CoA => 9 acetyl-coa + 8 H+ + 8 NADH + 7 FADH2 | mitochondrion | - | Hsd17b10 or Acadvl or Acadl or Acadm or Echs1 or Hadhb or Acaa2 or Acad9 | -
Enoyl Coenzyme A Hydratase | 9 h2o + 9 CoA + 9 NAD+ + 8 FAD + 9z-eicosenoyl coenzyme a => 10 acetyl-coa + 9 H+ + 9 NADH + 8 FADH2 | mitochondrion | - | Hsd17b10 or Acadvl or Acadl or Acadm or Echs1 or Hadhb or Acaa2 or Acad9 | -
Enoyl Coenzyme A Hydratase | 9 h2o + 9 CoA + 9 NAD+ + 7 FAD + 8z,11z-eicosadienoyl coenzyme a => 10 acetyl-coa + 9 H+ + 9 NADH + 7 FADH2 | mitochondrion | - | Hsd17b10 or Acadvl or Acadl or Acadm or Echs1 or Hadhb or Acaa2 or Acad9 | -
Enoyl Coenzyme A Hydratase | 9 h2o + 9 CoA + 9 NAD+ + 6 FAD + 5z,8z,11z-eicosatrienoyl coenzyme a => 10 acetyl-coa + 9 H+ + 9 NADH + 6 FADH2 | mitochondrion | - | Hsd17b10 or Acadvl or Acadl or Acadm or Echs1 or Hadhb or Acaa2 or Acad9 | -
Enoyl Coenzyme A Hydratase | 10 h2o + 10 CoA + 10 NAD+ + 9 FAD + 11z-docosenoyl coenzyme a => 11 acetyl-coa + 10 H+ + 10 NADH + 9 FADH2 | mitochondrion | - | Hsd17b10 or Acadvl or Acadl or Acadm or Echs1 or Hadhb or Acaa2 or Acad9 | -
Enoyl Coenzyme A Hydratase | 9 h2o + 9 CoA + 9 NAD+ + 7 FAD + (11z,14z)-icosadienoyl coenzyme a => 10 acetyl-coa + 9 H+ + 9 NADH + 7 FADH2 | mitochondrion | - | Hsd17b10 or Acadvl or Acadl or Acadm or Echs1 or Hadhb or Acaa2 or Acad9 | -
Enoyl Coenzyme A Hydratase | 10 h2o + 10 CoA + 10 NAD+ + 8 FAD + 13z,16z-docosadienoyl coenzyme a => 11 acetyl-coa + 10 H+ + 10 NADH + 8 FADH2 | mitochondrion | - | Hsd17b10 or Acadvl or Acadl or Acadm or Echs1 or Hadhb or Acaa2 or Acad9 | -
Enoyl Coenzyme A Hydratase | 10 h2o + 10 CoA + 10 NAD+ + 7 FAD + 10z,13z,16z-docosatrienoyl coenzyme a => 11 acetyl-coa + 10 H+ + 10 NADH + 7 FADH2 | mitochondrion | - | Hsd17b10 or Acadvl or Acadl or Acadm or Echs1 or Hadhb or Acaa2 or Acad9 | -
Enoyl Coenzyme A Hydratase | 9 h2o + 9 CoA + 9 NAD+ + 6 FAD + 11z,14z,17z-eicosatrienoyl coenzyme a => 10 acetyl-coa + 9 H+ + 9 NADH + 6 FADH2 | mitochondrion | - | Hsd17b10 or Acadvl or Acadl or Acadm or Echs1 or Hadhb or Acaa2 or Acad9 | -
Enoyl Coenzyme A Hydratase | 10 h2o + 10 CoA + 10 NAD+ + 7 FAD + 13z,16z,19z-docosatrienoyl coenzyme a => 11 acetyl-coa + 10 H+ + 10 NADH + 7 FADH2 | mitochondrion | - | Hsd17b10 or Acadvl or Acadl or Acadm or Echs1 or Hadhb or Acaa2 or Acad9 | -
Enoyl Coenzyme A Hydratase | 10 h2o + 10 CoA + 10 NAD+ + 6 FAD + 10z,13z,16z,19z-docosatetraenoyl coenzyme a => 11 acetyl-coa + 10 H+ + 10 NADH + 6 FADH2 | mitochondrion | - | Hsd17b10 or Acadvl or Acadl or Acadm or Echs1 or Hadhb or Acaa2 or Acad9 | -
lipase, extracellular | h2o + Diacylglycerol => H+ + rtotal c + monoacylglycerol 2 | extracellular space | - | Lipe | -
Acylglycerol Lipase, extracellular | h2o + monoacylglycerol 2 => H+ + glycerol + r total 2 position | extracellular space | - | Lipe | -
EC:6.2.1.3 | CoA + atp c10h12n5o13p3 + octadecenoate (n-c18:1) => amp c10h12n5o7p + diphosphate + 9-octadecenoyl-coa; cis-9-octadecenoyl-coa | endoplasmic reticulum | - | LOC100773414 or Slc27a6 or Slc27a3 or Slc27a4 or Acsl1 or Slc27a2 or Acsl3 | -
fatty-acyl-CoA elongase (n-C20:1CoA) | H+ + 9-octadecenoyl-coa; cis-9-octadecenoyl-coa + malonyl-coa => co2 + CoA + (11Z)-3-oxoicosa-11-enoyl-CoA | endoplasmic reticulum | - | Elovl5 or LOC100763438 | -
Hydroxysteroid 17-Beta Dehydrogenase 2 (n-C20:1CoA) | H+ + NADPH + (11Z)-3-oxoicosa-11-enoyl-CoA <=> NADP+ + 3(s)-hydroxy-11-cis-eicosenoyl-coa | endoplasmic reticulum | - | - | -
Hydroxy-Acyl-CoA Dehydrogenase (n-C20:1CoA) | 3(s)-hydroxy-11-cis-eicosenoyl-coa <=> h2o + trans,cis-2,11-eicosadienoyl-coa | endoplasmic reticulum | - | Ehhadh | -
Trans-2,3-Enoyl-CoA Reductase (n-C20:1CoA) | H+ + NADPH + trans,cis-2,11-eicosadienoyl-coa <=> NADP+ + cis-13-eicosenoyl-coa | endoplasmic reticulum | - | Tecr or Tecrl | -
fatty-acyl-CoA elongase (n-C22:1CoA) | H+ + malonyl-coa + cis-13-eicosenoyl-coa => co2 + CoA + 3-oxo-13cis-docosenoyl-coa | endoplasmic reticulum | - | Elovl1 or Elovl7 or Elovl5 or Elovl4 or Elovl3 or Elovl2 or LOC100763438 | -
transport into the mitochondria from cytosol (carnitine) | propionyl-carnitine [cytosol] => propionyl-carnitine [mitochondrion] | several | - | Slc25a20 | -
carnitine O-aceyltransferase, mitochondrial | CoA + propionyl-carnitine => propanoyl-coa + l-carnitine | mitochondrion | - | Crat | -
RE0578 | h2o + docosanoyl coenzyme a <=> CoA + H+ + behenate, docosanoate | mitochondrion | - | LOC100772859 or Acot7 | -
Alpha-Methylacyl Coenzyme A Racemase | 25(s)-trihydroxycoprostanoyl coenzyme a <=> (25r)-3alpha,7alpha,12alpha-trihydroxy-5beta-cholestan-26-oyl coenzyme a | mitochondrion | - | LOC100758278 | -
Alpha-Methylacyl Coenzyme A Racemase | 25(s)-trihydroxycoprostanoyl coenzyme a <=> 3alpha,7alpha,12alpha-trihydroxy-5beta-cholestanoyl-coa | peroxisome | - | LOC100758278 | -
3-hydroxyacyl-CoA dehydratase (n-6,C20:3) | h2o + (2E,8Z,11Z,14Z)-icosatetraenoyl-CoA(4-) <=> 3(s)-hydroxy-dihomo-gama-linolenoyl coenzyme a | peroxisome | - | Ehhadh | -
3-hydroxyacyl-CoA dehydrogenase (n-6,C20:3) | NAD+ + 3(s)-hydroxy-dihomo-gama-linolenoyl coenzyme a => H+ + NADH + 3-oxo-dihomo-gama-linolenoyl-coa | peroxisome | - | Hsd17b4 or Ehhadh | -
acetyl-CoA C-acyltransferase (n-6,C20:3) | CoA + 3-oxo-dihomo-gama-linolenoyl-coa => acetyl-coa + gamma-linolenoyl-coa | peroxisome | - | LOC100754813 or LOC100753943 or Scp2 | -
acyl-CoA oxidase (n-6,C18:3) | o2 + gamma-linolenoyl-coa => hydrogen peroxide + (2Z,6Z,9Z,12Z)-octadecatetraenoyl-CoA | peroxisome | - | Acox1 | -
peroxisomal acyl-CoA thioesterase (C18:31) | h2o + gamma-linolenoyl-coa => H+ + CoA + gamma-linolenate | peroxisome | - | Them5 or LOC100773433 | -
fatty-acid--CoA ligase (n-C18:31) | CoA + atp c10h12n5o13p3 + gamma-linolenate => diphosphate + amp c10h12n5o7p + gamma-linolenoyl-coa | peroxisome | - | Acsl1 or Acsl3 or Acsl4 or Acsl5 or Acsl6 or Acsbg1 or Acsbg2 or LOC100773414 | -
Enoyl Coenzyme A Hydratase | h2o + trans-2-cis-8-tetradecadienoyl coenzyme a <=> (3s)-3-hydroxy-cis-8-tetradecenoyl coenzyme a | mitochondrion | - | Echs1 or Hadha or Ehhadh | -
3-Hydroxyacyl Coenzyme A Dehydrogenase | NAD+ + (3s)-3-hydroxy-cis-8-tetradecenoyl coenzyme a <=> H+ + NADH + 3-oxo-cis-8-tetradecenoyl coenzyme a | mitochondrion | - | Hadha or Ehhadh or Hadh or Hsd17b10 or Hadhb | -
Long-Chain-Fatty-Acid- Coenzyme A Ligase | CoA + atp c10h12n5o13p3 + alpha-linolenic acid, c18:3, n-3 <=> amp c10h12n5o7p + diphosphate + (9Z,12Z,15Z-Octadecatrienoyl) coenzyme A | endoplasmic reticulum | - | Slc27a2 or Acsl3 | -
Acyl Coenzyme A Oxidase | o2 + 25(s)-trihydroxycoprostanoyl coenzyme a => hydrogen peroxide + 3alpha,7alpha,12alpha-trihydroxy-5beta-cholest-24-enoyl coenzyme a | mitochondrion | - | Acox1 | -
Acyl Coenzyme A Oxidase | o2 + 25(s)-trihydroxycoprostanoyl coenzyme a => hydrogen peroxide + 3alpha,7alpha,12alpha-trihydroxy-5beta-cholest-24-enoyl-coa | peroxisome | - | Acox3 or Acox1 | -
Palmitate:CoA ligase (AMP-forming) Fatty acid metabolism EC:6.2.1.3 | CoA + atp c10h12n5o13p3 + hexadecanoate (n-c16:0) => amp c10h12n5o7p + diphosphate + palmitoyl-coa (n-c16:0coa) | endoplasmic reticulum | 6.2.1.3 | Acsl4 or Acsl3 or Acsbg2 or Slc27a2 or Acsl1 or Acsl6 or Acsl5 | -
fatty-acyl-CoA elongase (n-C18:0CoA) | H+ + palmitoyl-coa (n-c16:0coa) + malonyl-coa => co2 + CoA + 3-oxooctadecanoyl-coa(4-) | endoplasmic reticulum | 2.3.1.199 | Elovl1 or Elovl7 or Elovl3 or Elovl4 | -
Hydroxysteroid 17-Beta Dehydrogenase 2 (n-C18:0CoA) | H+ + NADPH + 3-oxooctadecanoyl-coa(4-) <=> NADP+ + 3-hydroxyoctadecanoyl-coa(4-) | endoplasmic reticulum | 1.1.1.211, 1.1.1.330 | Hsd17b2 or Hsd17b12 | -
Hydroxy-Acyl-CoA Dehydrogenase (n-C18:0CoA) | 3-hydroxyoctadecanoyl-coa(4-) <=> h2o + trans-octadec-2-enoyl-coa | endoplasmic reticulum | - | Hacd2 or Hacd1 | -
Octanoyl-CoA:L-carnitine O-octanoyltransferase EC:2.3.1.137 | CoA + octanoyl carnitine => l-carnitine + octanoyl-coa (n-c8:0coa) | mitochondrion | - | Crat or Cpt2 | -
(5-Glutamyl)-peptide:amino-acid 5-glutamyltransferase Arachidonic acid metabolism EC:2.3.2.2 | h2o + leukotriene c4 er <=> l-glutamate(1-) + leukotriene d4 er | cytosol | 3.4.19.14 | Ggt5 or Ggt1 | -
3-hydroxyacyl-CoA dehydrogenase (n-C10:0) | NAD+ + (s)-3-hydroxydecanoyl-coa => H+ + NADH + 3-oxodecanoyl-coa | mitochondrion | - | Hadha or Ehhadh or Hadh or Hsd17b10 or Hadhb | -
acetyl-CoA C-acyltransferase (n-C10:0) | CoA + 3-oxodecanoyl-coa => acetyl-coa + octanoyl-coa (n-c8:0coa) | mitochondrion | - | Acaa2 or Hadhb or Scp2 | -
EC:6.2.1.3 | CoA + atp c10h12n5o13p3 + hexadecenoate (n-c16:1) => amp c10h12n5o7p + diphosphate + trans-hexadec-2-enoyl-coa | endoplasmic reticulum | - | Acsl4 or Acsl3 or Acsbg2 or Slc27a2 or Acsl1 or Acsl6 or Acsl5 | -
Long-Chain-Fatty-Acid---Coa Ligase | 8 H+ + CoA + stearidonic acid c18:4, n-3 + atp c10h12n5o13p3 => amp c10h12n5o7p + diphosphate + stearoyl-coa (n-c18:0coa) | endoplasmic reticulum | - | Slc27a1 or Slc27a4 or Acsl4 or Acsl3 or Acsbg2 or Slc27a2 or Acsl1 or Acsl6 or Acsl5 or Acsbg1 or Slc27a3 | -
EC:6.2.1.3 | CoA + atp c10h12n5o13p3 + octadecenoate (n-c18:1) => amp c10h12n5o7p + diphosphate + octadecenoyl-coa (n-c18:1coa) | endoplasmic reticulum | - | Acsl4 or Acsl3 or Acsbg2 or Slc27a2 or Acsl1 or Acsl6 or Acsl5 | -
RE3224 | H+ + octadecenoyl-coa (n-c18:1coa) + malonyl-coa => co2 + CoA + (11Z)-3-oxoicosa-11-enoyl-CoA | endoplasmic reticulum | - | LOC100763438 or Elovl5 | -
EC:6.2.1.3 | CoA + atp c10h12n5o13p3 + Linoleic Acid => amp c10h12n5o7p + diphosphate + linoleic coenzyme a | endoplasmic reticulum | 6.2.1.3 | Acsl4 or Acsl3 or Acsbg2 or Slc27a2 or Acsl1 or Acsl6 or Acsl5 | -
RE3161R | H+ + linoleic coenzyme a + malonyl-coa => co2 + CoA + 3-oxoeicosa-cis,cis-11,14-dienoyl coenzyme a | endoplasmic reticulum | - | Elovl1 or Elovl2 or Elovl3 or Elovl4 or Elovl5 or LOC100763438 or Elovl7 | -
RE3162R | H+ + NADPH + 3-oxoeicosa-cis,cis-11,14-dienoyl coenzyme a <=> NADP+ + (3s)-hydroxy-eicosa-cis,cis-11,14-dienoyl coenzyme a | endoplasmic reticulum | - | Tecr | -
RE3163R | (3s)-hydroxy-eicosa-cis,cis-11,14-dienoyl coenzyme a <=> h2o + trans,cis,cis-2,11,14-eicosatrienoyl coenzyme a | endoplasmic reticulum | - | Ehhadh | -
linoleoyl-CoA:L-carnitine O-linoleoyltransferase | l-carnitine + linoleic coenzyme a <=> CoA + linoleyl carnitine | endoplasmic reticulum | - | Cpt1a and Cpt2 | -
EC:6.2.1.3 | CoA + atp c10h12n5o13p3 + alpha-linolenic acid, c18:3, n-3 => amp c10h12n5o7p + diphosphate + gamma-linolenoyl-coa | endoplasmic reticulum | - | Acsl4 or Acsl3 or Acsbg2 or Slc27a2 or Acsl1 or Acsl6 or Acsl5 | -
fatty-acyl-CoA elongase (n-C20:31CoA) | H+ + gamma-linolenoyl-coa + malonyl-coa => co2 + CoA + 3-oxo-dihomo-gama-linolenoyl-coa | endoplasmic reticulum | - | Elovl7 or Elovl5 | -
Hydroxysteroid 17-Beta Dehydrogenase 2 (n-C20:31CoA) | H+ + NADPH + 3-oxo-dihomo-gama-linolenoyl-coa <=> NADP+ + 3(s)-hydroxy-dihomo-gama-linolenoyl coenzyme a | endoplasmic reticulum | - | Hsd17b12 | -
Hydroxy-Acyl-CoA Dehydrogenase (n-C20:31CoA) | 3(s)-hydroxy-dihomo-gama-linolenoyl coenzyme a <=> h2o + (2E,8Z,11Z,14Z)-icosatetraenoyl-CoA(4-) | endoplasmic reticulum | - | Hacd3 or Hacd2 or Hacd1 or Hacd4 | -
EC:6.2.1.3 | CoA + atp c10h12n5o13p3 + gamma-linolenic acid => amp c10h12n5o7p + diphosphate + gamma-linolenoyl-coa | endoplasmic reticulum | - | Acsl4 or Acsl3 or Acsbg2 or Slc27a2 or Acsl1 or Acsl6 or Acsl5 | -
EC:6.2.1.3 | CoA + atp c10h12n5o13p3 + arachidonic acid => amp c10h12n5o7p + diphosphate + c20:4-coa | endoplasmic reticulum | 6.2.1.15 | Acsl4 or Acsl3 or Acsbg2 or Slc27a2 or Acsl1 or Acsl6 or Acsl5 | -
EC:6.2.1.3 | CoA + atp c10h12n5o13p3 + hexadecenoate (n-c16:1) => amp c10h12n5o7p + diphosphate + hexadec-2-enoyl-CoA | endoplasmic reticulum | - | Acsl4 or Acsl3 or Acsbg2 or Slc27a2 or Acsl1 or Acsl6 or Acsl5 | -
fatty-acyl-CoA elongase (n-C18:1CoA) | H+ + hexadec-2-enoyl-CoA + malonyl-coa => co2 + CoA + 3-oxo-(9Z)-octadecenoyl-CoA | endoplasmic reticulum | - | LOC100763438 or Elovl5 | -
Hydroxysteroid 17-Beta Dehydrogenase 2 (n-C18:1CoA) | H+ + NADPH + 3-oxo-(9Z)-octadecenoyl-CoA <=> NADP+ + (S)-3-hyroxy-(9Z)-octadecenoyl-CoA | endoplasmic reticulum | - | - | -
Hydroxy-Acyl-CoA Dehydrogenase (n-C18:1CoA) | (S)-3-hyroxy-(9Z)-octadecenoyl-CoA <=> h2o + (2E,9Z)-octadecadienoyl-CoA(4-) | endoplasmic reticulum | - | Ehhadh | -
Malonoyl-CoA:L-carnitine O-malonoyltransferase | H+ + l-carnitine + malonyl-coa <=> CoA + Malonylcarnitine | endoplasmic reticulum | - | Cpt1a or Cpt2 | -
Malonoyl-CoA:L-carnitine O-malonoyltransferase | CoA + Malonylcarnitine => H+ + l-carnitine + malonyl coa c24h33n7o19p3s | mitochondrion | - | Crat or Cpt2 | -
Malonyl-CoA Decarboxylase, mitochondrial | H+ + malonyl coa c24h33n7o19p3s => acetyl-coa + co2 | mitochondrion | 4.1.1.9 | Mlycd | -
Malonoyl-CoA:L-carnitine O-malonoyltransferase | CoA + Malonylcarnitine => H+ + l-carnitine + malonyl coa c24h33n7o19p3s | peroxisome | - | Crat or Crot | -
carnitine dimethyl nonanoyl transferase, revsible, peroxisomal | l-carnitine + 4,8 dimethylnonanoyl-coa <=> CoA + 4,8 dimethylnonanoyl carnitine | peroxisome | - | Crat or Crot | -
carnitine O-aceyltransferase, peroxisomal | l-carnitine + propanoyl-coa <=> CoA + propionyl-carnitine | peroxisome | - | Crat | -
linoleoyl-CoA:L-carnitine O-linoleoyltransferase | l-carnitine + linoleic coenzyme a => CoA + linoleyl carnitine | peroxisome | - | Cpt1a and Cpt2 | -
Malonyl-CoA Decarboxylase peroxisomal | H+ + malonyl coa c24h33n7o19p3s => acetyl-coa + co2 | peroxisome | 4.1.1.9 | Mlycd | -
mitochondrial acyl-CoA thioesterase (C18:4) | h2o + glutaryl coenzyme a => CoA + H+ + glutarate | mitochondrion | - | Acot9 or Acot13 or Them4 | -
3-hydroxyacyl-CoA dehydratase (pristanoyl-CoA) | h2o + trans-2,3-dehydropristanoyl coenzyme a <=> 3(r)-hydroxy-pristanoyl-coa | peroxisome | - | Hsd17b4 or Ehhadh | -
3-hydroxyacyl-CoA dehydrogenase (pristanoyl-CoA) | NAD+ + 3(r)-hydroxy-pristanoyl-coa => H+ + NADH + 3-ketopristanoyl-coa | peroxisome | - | Hsd17b4 or Ehhadh | -
propanoyl-CoA C-acyltransferase (pristanoyl-CoA) | CoA + 3-ketopristanoyl-coa => propanoyl-coa + 4,8,12-Trimethyltridecanoyl-CoA | peroxisome | - | Scp2 or Scp2d1 | -
alpha-Methylacyl-CoA racemase (trimethyltridecanoyl-CoA) | 4,8,12-Trimethyltridecanoyl-CoA <=> (4s,8r,12r)-trimethyl tridecanoyl-coa | peroxisome | - | LOC100758278 | -
acyl-CoA oxidase (trimethyltridecanoyl-CoA) | o2 + (4s,8r,12r)-trimethyl tridecanoyl-coa => hydrogen peroxide + (4r,8r,12r)-trimethyl-2e-tridecenoyl coenzyme a | peroxisome | - | Acox3 | -
3-hydroxyacyl-CoA dehydratase (trimethyltridecanoyl-CoA) | h2o + (4r,8r,12r)-trimethyl-2e-tridecenoyl coenzyme a <=> 3(r)-hydroxy-(4r,8r,12r)-trimethyl-tridecanoyl coenzyme a | peroxisome | - | Hsd17b4 or Ehhadh | -
3-hydroxyacyl-CoA dehydrogenase (trimethyltridecanoyl-CoA) | NAD+ + 3(r)-hydroxy-(4r,8r,12r)-trimethyl-tridecanoyl coenzyme a => H+ + NADH + 3-oxo-(4r,8r,12r)-trimethyl-tridecanoyl coenzyme a | peroxisome | - | Hsd17b4 or Ehhadh | -
acetyl-CoA C-acyltransferase (trimethyltridecanoyl-CoA) | CoA + 3-oxo-(4r,8r,12r)-trimethyl-tridecanoyl coenzyme a => acetyl-coa + (2r,6r,10r)-trimethyl-hendecanoyl coenzyme a | peroxisome | - | LOC100754813 or LOC100753943 | -
alpha-Methylacyl-CoA racemase (trimethyl-tridecanoyl-CoA) | (2r,6r,10r)-trimethyl-hendecanoyl coenzyme a <=> (2s,6r,10r)-trimethyl-hendecanoyl coenzyme a | peroxisome | - | LOC100758278 | -
acyl-CoA oxidase (trimethyl-tridecanoyl-CoA) | o2 + (2s,6r,10r)-trimethyl-hendecanoyl coenzyme a => hydrogen peroxide + (2s,6r,10r)-trimethyl-(2e)-hendecenoyl-coa | peroxisome | - | Acox3 | -
3-hydroxyacyl-CoA dehydratase (trimethyl-tridecanoyl-CoA) | h2o + (2s,6r,10r)-trimethyl-(2e)-hendecenoyl-coa <=> 3(r)-hydroxy-(2s,6r,10)-trimethyl-hendecanoyl-coa | peroxisome | - | Hsd17b4 or Ehhadh | -
3-hydroxyacyl-CoA dehydrogenase (trimethyl-tridecanoyl-CoA) | NAD+ + 3(r)-hydroxy-(2s,6r,10)-trimethyl-hendecanoyl-coa => H+ + NADH + 3-oxo-(2s,6r,10r)-trimethyl-hendecanoyl-coa | peroxisome | - | Hsd17b4 or Ehhadh | -
propanoyl-CoA C-acyltransferase (trimethyltridecanoyl-CoA) | CoA + 3-oxo-(2s,6r,10r)-trimethyl-hendecanoyl-coa => 4,8 dimethylnonanoyl-coa + propanoyl-coa | peroxisome | - | Scp2 or Scp2d1 | -
3-Hydroxyacyl Coenzyme A Dehydrogenase | NAD+ + 3(r)-hydroxy-(2s,6r,10)-trimethyl-hendecanoyl coenzyme a <=> H+ + NADH + 3-oxo-(2s,6r,10r)-trimethyl-hendecanoyl-coa | peroxisome | - | Hsd17b4 or Ehhadh | -
Acyl Coenzyme A Oxidase | o2 + (2s,6r,10r)-trimethyl-hendecanoyl coenzyme a => hydrogen peroxide + (2s,6r,10r)-trimethyl-2e-hendecenoyl coenzyme a | peroxisome | - | Acox3 or Acox1 | -
Enoyl Coenzyme A Hydratase | h2o + (2s,6r,10r)-trimethyl-2e-hendecenoyl coenzyme a <=> 3(r)-hydroxy-(2s,6r,10)-trimethyl-hendecanoyl coenzyme a | peroxisome | - | Ehhadh | -
3-Hydroxyacyl Coenzyme A Dehydrogenase | NAD+ + 3(r)-hydroxy-pristanoyl-coa <=> H+ + NADH + 3-oxopristanoyl coenzyme a | peroxisome | - | Hsd17b4 or Ehhadh | -
4, 8, 12-Trimethyltridecanoyl Coenzyme A:Propanoyl Coenzyme A C2-4, 8, 12-Trimethyltridecanoyltransferase | CoA + 3-oxopristanoyl coenzyme a => propanoyl-coa + 4,8,12-Trimethyltridecanoyl-CoA | peroxisome | - | LOC100754813 or Myo5b | -
acyl-CoA thioesterase (C10:0) | h2o + decanoyl-coa (n-c10:0coa) => H+ + CoA + decanoate (n-c10:0) | cytosol | - | Acot7 or Acot13 or Them4 | -
fatty-acid--CoA ligase (n-C10:0) | atp c10h12n5o13p3 + CoA + decanoate (n-c10:0) => amp c10h12n5o7p + diphosphate + decanoyl-coa (n-c10:0coa) | cytosol | - | Acsl1 or Acsl3 | -
peroxisomal acyl-CoA thioesterase (C18:13) | h2o + linoleic coenzyme a => H+ + CoA + Linoleic Acid | peroxisome | - | Them5 or LOC100773433 | -
fatty-acid--CoA ligase (n-C18:21) | CoA + atp c10h12n5o13p3 + Linoleic Acid => diphosphate + amp c10h12n5o7p + linoleic coenzyme a | peroxisome | - | Acsl1 or Acsl3 or Acsl4 or Acsl5 or Acsl6 or Acsbg1 or Acsbg2 or LOC100773414 | -
RE1516X | FAD + linoleic coenzyme a <=> FADH2 + trans,cis,cis-2,9,12-octadecatrienoyl coenzyme a | peroxisome | - | Acox1 or Acox3 | -
3-hydroxyacyl-CoA dehydratase (n-6,C18:2) | h2o + trans,cis,cis-2,9,12-octadecatrienoyl coenzyme a <=> (3S)-3-Hydroxylinoleoyl-CoA | peroxisome | - | Hsd17b4 or Ehhadh | -
3-hydroxyacyl-CoA dehydrogenase (n-6,C18:2) | NAD+ + (3S)-3-Hydroxylinoleoyl-CoA => H+ + NADH + 3-oxolinoleoyl-coa; 3-oxo-(9z,12z)-9,12-octadecadienoyl coa | peroxisome | - | Hsd17b4 or Ehhadh | -
acetyl-CoA C-acyltransferase (n-6,C18:2) | CoA + 3-oxolinoleoyl-coa; 3-oxo-(9z,12z)-9,12-octadecadienoyl coa => acetyl-coa + cis,cis-palmito-7,10-dienoyl coenzyme a | peroxisome | - | LOC100754813 or LOC100753943 | -
RE1517X | FAD + cis,cis-palmito-7,10-dienoyl coenzyme a <=> FADH2 + trans,cis,cis-2,7,10-hexadecatrienoyl-coa | peroxisome | - | Acox1 or Acox3 | -
3-hydroxyacyl-CoA dehydratase (n-6,C16:2) | h2o + trans,cis,cis-2,7,10-hexadecatrienoyl-coa <=> (3S)-3-Hydroxy-cis,cis-palmito-7,10-dienoyl-CoA | peroxisome | - | Hsd17b4 or Ehhadh | -
3-hydroxyacyl-CoA dehydrogenase (n-6,C16:2) | NAD+ + (3S)-3-Hydroxy-cis,cis-palmito-7,10-dienoyl-CoA => H+ + NADH + 3-oxo-(7Z,10Z)-hexadecadienoyl-CoA | peroxisome | - | Hsd17b4 or Ehhadh | -
acetyl-CoA C-acyltransferase (n-6,C16:2) | CoA + 3-oxo-(7Z,10Z)-hexadecadienoyl-CoA => acetyl-coa + cis,cis-myristo-5,8-dienoyl coenzyme a | peroxisome | - | LOC100754813 or LOC100753943 | -
peroxisomal acyl-CoA thioesterase (C18:32) | h2o + (9Z,12Z,15Z-Octadecatrienoyl) coenzyme A => H+ + CoA + alpha-linolenate | peroxisome | - | Them5 or LOC100773433 | -
fatty-acid--CoA ligase (n-C18:32) | CoA + atp c10h12n5o13p3 + alpha-linolenate => diphosphate + amp c10h12n5o7p + (9Z,12Z,15Z-Octadecatrienoyl) coenzyme A | peroxisome | - | Acsl1 or Acsl3 or Acsl4 or Acsl5 or Acsl6 or Acsbg1 or Acsbg2 or LOC100773414 | -
peroxisomal acyl-CoA thioesterase (C20:31) | h2o + dihomo-gamma-linolenyl coenzyme a => H+ + CoA + dihomo-gamma-linolenic acid (n-6) | peroxisome | - | Them5 or LOC100773433 | -
fatty-acid--CoA ligase (n-C20:3) | CoA + atp c10h12n5o13p3 + dihomo-gamma-linolenic acid (n-6) => diphosphate + amp c10h12n5o7p + dihomo-gamma-linolenyl coenzyme a | peroxisome | - | Acsl1 or Acsl3 or Acsl4 or Acsl5 or Acsl6 or Acsbg2 or LOC100773414 | -
acyl-CoA thioesterase (C8:0) | h2o + octenoyl coenzyme a => H+ + CoA + octanoate (n-c8:0) | cytosol | - | Acot7 or Acot13 | -
fatty-acid--CoA ligase (octanoate) | atp c10h12n5o13p3 + CoA + octanoate (n-c8:0) => amp c10h12n5o7p + diphosphate + octenoyl coenzyme a | cytosol | - | LOC100767739 or LOC100767354 or Acsm3 or Acsf2 | -
alpha-Methylacyl-CoA racemase (pristanoyl-CoA) | pristanoyl-coa; 2,6,10,14-tetramethylpentadecanoyl-coa <=> (2s)-pristanoyl coenzyme a | peroxisome | - | LOC100758278 | -
Alpha-Methylacyl Coenzyme A Racemase | (2s)-pristanoyl coenzyme a <=> (2r)-pristanoyl coenzyme a | peroxisome | - | LOC100758278 | -
Alpha-Methylacyl Coenzyme A Racemase | (2r)-pristanoyl coenzyme a <=> pristanoyl-coa; 2,6,10,14-tetramethylpentadecanoyl-coa | peroxisome | - | LOC100758278 | -
acyl-CoA oxidase (pristanoyl-CoA) | o2 + (2s)-pristanoyl coenzyme a => hydrogen peroxide + trans-2,3-dehydropristanoyl coenzyme a | peroxisome | - | Acox3 or Acox1 | -
Desaturation of Myristic Acid to 9-Tetradecenoic Acid | H+ + NADH + o2 + tetradecanoyl-coa (n-c14:0coa) => 2 h2o + NAD+ + tetradecenoyl coenzyme a (n-c14:1) | cytosol | - | Fads2 | -
Hydrolysis of Fatty Acyl Coenzyme A (14:1) | h2o + tetradecenoyl coenzyme a (n-c14:1) => H+ + CoA + 9e-tetradecenoic acid (n-c14:1) | cytosol | - | LOC100761464 | -
Long-Chain-Fatty-Acid Coenzyme A Ligase | atp c10h12n5o13p3 + CoA + 9e-tetradecenoic acid (n-c14:1) <=> amp c10h12n5o7p + diphosphate + 9e-tetradecenoyl coenzyme a | cytosol | - | Acsl4 or Acsbg1 or Acsl3 or Acsbg2 or Slc27a2 or Acsl1 or Acsl6 or Acsl5 | -
Palmitoyl Coenzyme A Hydrolase | h2o + 9e-tetradecenoyl coenzyme a => H+ + CoA + 9e-tetradecenoic acid (n-c14:1) | cytosol | - | LOC100753222 or LOC100753824 or Acot7 or Baat or LOC100756541 or Them5 or Them4 or LOC100772859 or LOC100773433 or LOC118238884 | -
electron transfer flavoprotein | FADH2 + electron transfer flavoprotein oxidized => FAD + electron transfer flavoprotein reduced | mitochondrion | - | Etfa and Etfb | -
Electron transfer flavoprotein-ubiquinone oxidoreductase | ubiquinone-10 + electron transfer flavoprotein reduced => ubiquinol-10 + electron transfer flavoprotein oxidized | mitochondrion | - | Etfdh | -
fatty-acid--CoA ligase (n-C12:0) | atp c10h12n5o13p3 + CoA + dodecanoate (n-c12:0) => amp c10h12n5o7p + diphosphate + dodecanoyl-coa (n-c12:0coa) | cytosol | - | Acsl1 or Acsl3 | -
acyl-CoA thioesterase (C12:0) | h2o + dodecanoyl-coa (n-c12:0coa) => H+ + CoA + dodecanoate (n-c12:0) | cytosol | - | Acot7 or Acot11 or Acot13 or LOC100773433 | -
fatty-acid--CoA ligase (tetradecanoate) | atp c10h12n5o13p3 + CoA + tetradecanoate (n-c14:0) => amp c10h12n5o7p + diphosphate + tetradecanoyl-coa (n-c14:0coa) | cytosol | - | Acsl3 | -
acyl-CoA thioesterase (C14:0) | h2o + tetradecanoyl-coa (n-c14:0coa) => H+ + CoA + tetradecanoate (n-c14:0) | cytosol | - | Acot7 or Acot11 or Acot13 or LOC100773433 | -
Stearoyl Coenzyme A 9-Desaturase | H+ + o2 + NADPH + tetradecanoyl-coa (n-c14:0coa) => 2 h2o + NADP+ + cis-7-tetradecenoyl-CoA | cytosol | - | LOC100750890 or Scd5 | -
Long-Chain-Fatty-Acid Coenzyme A Ligase | atp c10h12n5o13p3 + CoA + 7z-tetradecenoic acid <=> amp c10h12n5o7p + diphosphate + cis-7-tetradecenoyl-CoA | cytosol | - | Acsl4 or Acsbg1 or Acsl3 or Acsbg2 or Slc27a2 or Acsl1 or Acsl6 or Acsl5 | -
Palmitoyl Coenzyme A Hydrolase | h2o + cis-7-tetradecenoyl-CoA => H+ + CoA + 7z-tetradecenoic acid | cytosol | - | LOC100763447 or LOC100753824 or Acot7 or Baat or LOC100756541 or Them5 or Them4 or LOC100772859 or LOC100773433 or LOC118238884 | -
Stearoyl Coenzyme A 9-Desaturase | H+ + o2 + NADPH + tetradecanoyl-coa (n-c14:0coa) => 2 h2o + NADP+ + (5Z)-tetradecenoyl-CoA(4-) | cytosol | - | LOC100750890 or Scd5 | -
Long-Chain-Fatty-Acid Coenzyme A Ligase | atp c10h12n5o13p3 + CoA + 5z-tetradecenoic acid <=> amp c10h12n5o7p + diphosphate + (5Z)-tetradecenoyl-CoA(4-) | cytosol | - | Acsl4 or Acsbg1 or Acsl3 or Acsbg2 or Slc27a2 or Acsl1 or Acsl6 or Acsl5 | -
Palmitoyl Coenzyme A Hydrolase | h2o + (5Z)-tetradecenoyl-CoA(4-) => H+ + CoA + 5z-tetradecenoic acid | cytosol | - | LOC100753222 or LOC100753824 or Acot7 or Baat or LOC100756541 or Them5 or Them4 or LOC100772859 or LOC100773433 or LOC118238884 | -
fatty-acid--CoA ligase (hexadecenoate) | atp c10h12n5o13p3 + CoA + hexadecenoate (n-c16:1) <=> amp c10h12n5o7p + diphosphate + hexadec-2-enoyl-CoA | cytosol | - | Acsl1 or Acsl3 or Acsbg1 or Acsl4 or Acsl6 or LOC100772169 or Acsbg2 or Acsl5 or LOC100773414 or Slc27a3 | -
acyl-CoA thioesterase (C16:1) | h2o + hexadec-2-enoyl-CoA => H+ + CoA + hexadecenoate (n-c16:1) | cytosol | - | Acot7 or Acot11 or Acot13 or LOC100773433 | -
EC:6.2.1.3 | atp c10h12n5o13p3 + CoA + hexadecenoate (n-c16:1) => amp c10h12n5o7p + diphosphate + trans-hexadec-2-enoyl-coa | cytosol | - | Acsl4 or Acsl3 or Acsbg2 or Slc27a2 or Acsl1 or Acsl6 or Acsl5 | -
fatty-acid--CoA ligase | atp c10h12n5o13p3 + CoA + Linoleic Acid => amp c10h12n5o7p + diphosphate + linoleic coenzyme a | cytosol | 6.2.1.3 | Acsl1 or Acsl3 or Acsbg1 or Acsl4 or Acsl6 or LOC100772169 or Acsbg2 or Acsl5 or LOC100773414 or Slc27a3 | -
acyl-CoA thioesterase (C18:13) | h2o + linoleic coenzyme a => H+ + CoA + Linoleic Acid | cytosol | - | Acot7 or Acot11 or Acot13 or LOC100773433 | -
Linoleoyl Coenzyme A, Ferrocytochrome B5:Oxygen Oxidoreductase (6, 7 Cis-Dehydrogenating) | H+ + o2 + NADPH + linoleic coenzyme a => 2 h2o + NADP+ + gamma-linolenoyl-coa | cytosol | - | Fads2 or Fads1 or Fads3 | -
acyl-CoA thioesterase (C18:31) | h2o + gamma-linolenoyl-coa => H+ + CoA + gamma-linolenic acid | cytosol | - | Acot7 or Acot11 or Acot13 or LOC100773433 | -
fatty-acid--CoA ligase | atp c10h12n5o13p3 + CoA + gamma-linolenic acid => amp c10h12n5o7p + diphosphate + gamma-linolenoyl-coa | cytosol | - | Acsl1 or Acsl3 or Acsbg1 or Acsl4 or Acsl6 or LOC100772169 or Acsbg2 or Acsl5 or LOC100773414 or Slc27a3 | -
fatty-acid--CoA ligase | atp c10h12n5o13p3 + CoA + dihomo-gamma-linolenic acid (n-6) => amp c10h12n5o7p + diphosphate + dihomo-gamma-linolenyl coenzyme a | cytosol | - | Acsl1 or Acsl3 or Acsl4 or Acsl5 or Acsl6 or Acsbg2 or LOC100773414 | -
acyl-CoA thioesterase (C20:31) | h2o + dihomo-gamma-linolenyl coenzyme a => H+ + CoA + dihomo-gamma-linolenic acid (n-6) | cytosol | - | Acot7 or Acot11 or Acot13 or LOC100773433 | -
HMR 2380 | H+ + o2 + NADPH + dihomo-gamma-linolenyl coenzyme a => 2 h2o + NADP+ + c20:4-coa | cytosol | - | Fads2 or Fads1 or Fads3 | -
acyl-CoA thioesterase (C20:4) | h2o + c20:4-coa => H+ + CoA + arachidonic acid | cytosol | - | Acot7 or Acot11 or Acot13 or LOC100773433 | -
fatty-acid--CoA ligase | atp c10h12n5o13p3 + CoA + arachidonic acid => amp c10h12n5o7p + diphosphate + c20:4-coa | cytosol | 6.2.1.15 | Acsl1 or Acsl5 or Acsl6 | -
fatty-acid--CoA ligase | atp c10h12n5o13p3 + CoA + docosa-4,7,10,13,16-pentaenoic acid (n-6) => amp c10h12n5o7p + diphosphate + docosa-4,7,10,13,16-pentaenoyl coenzyme a | cytosol | - | Acsl1 or Acsl3 or Slc27a2 or Slc27a2 or Acsl4 or Acsl6 or LOC100772169 or Acsbg2 or Acsl5 or LOC100773414 | -
Palmitoyl Coenzyme A Hydrolase | h2o + docosa-4,7,10,13,16-pentaenoyl coenzyme a => H+ + CoA + docosa-4,7,10,13,16-pentaenoic acid (n-6) | cytosol | - | LOC100753222 or LOC100753824 or Acot7 or Baat or LOC100756541 or Them5 or Them4 or LOC100772859 or LOC100773433 or LOC118238884 | -
fatty-acid--CoA ligase | atp c10h12n5o13p3 + CoA + cervonic acid, c22:6 n-3 => amp c10h12n5o7p + diphosphate + cervonyl coenzyme a | cytosol | - | Acsl3 or Acsl1 | -
acyl-coenzyme A thioesterase (n-C22:6CoA) | h2o + cervonyl coenzyme a => H+ + CoA + cervonic acid, c22:6 n-3 | cytosol | - | Acot7 or Acot11 or Acot13 or LOC100773433 | -
fatty-acid--CoA ligase | atp c10h12n5o13p3 + CoA + tetracosatetraenoic acid n-6 => amp c10h12n5o7p + diphosphate + tetracosatetraenoyl coenzyme a | cytosol | - | Slc27a1 or Slc27a2 or Slc27a3 or Slc27a4 or Slc27a5 or Slc27a6 | -
Palmitoyl Coenzyme A Hydrolase | h2o + tetracosatetraenoyl coenzyme a => H+ + CoA + tetracosatetraenoic acid n-6 | cytosol | - | LOC100753222 or LOC100753824 or Acot7 or Baat or LOC100756541 or Them5 or Them4 or LOC100772859 or LOC100773433 or LOC118238884 | -
fatty-acid--CoA ligase | atp c10h12n5o13p3 + CoA + tetracosapentaenoic acid, n-6 => amp c10h12n5o7p + diphosphate + tetracosapentaenoyl coenzyme a, n-6 | cytosol | - | Slc27a1 or Slc27a2 or Slc27a3 or Slc27a4 or Slc27a5 or Slc27a6 | -
Palmitoyl Coenzyme A Hydrolase | h2o + tetracosapentaenoyl coenzyme a, n-6 => H+ + CoA + tetracosapentaenoic acid, n-6 | cytosol | - | LOC100753222 or LOC100753824 or Acot7 or Baat or LOC100756541 or Them5 or Them4 or LOC100772859 or LOC100773433 or LOC118238884 | -
fatty-acid--CoA ligase | atp c10h12n5o13p3 + CoA + tetracosapentaenoic acid, n-3 => amp c10h12n5o7p + diphosphate + tetracosapentaenoyl coenzyme a, n-3 | cytosol | - | Slc27a1 or Slc27a2 or Slc27a3 or Slc27a4 or Slc27a5 or Slc27a6 | -
Palmitoyl Coenzyme A Hydrolase | h2o + tetracosapentaenoyl coenzyme a, n-3 => H+ + CoA + tetracosapentaenoic acid, n-3 | cytosol | - | LOC100753222 or LOC100753824 or Acot7 or Baat or LOC100756541 or Them5 or Them4 or LOC100772859 or LOC100773433 or LOC118238884 | -
fatty-acid--CoA ligase | atp c10h12n5o13p3 + CoA + tetracosahexaenoic acid, n-3 => amp c10h12n5o7p + diphosphate + tetracosahexaenoyl coenzyme a | cytosol | - | Slc27a1 or Slc27a2 or Slc27a3 or Slc27a4 or Slc27a5 or Slc27a6 | -
Palmitoyl Coenzyme A Hydrolase | h2o + tetracosahexaenoyl coenzyme a => H+ + CoA + tetracosahexaenoic acid, n-3 | cytosol | - | LOC100753222 or LOC100753824 or Acot7 or Baat or LOC100756541 or Them5 or Them4 or LOC100772859 or LOC100773433 or LOC118238884 | -
Fatty Acid Activation (C16Br), Peroxisomal | CoA + atp c10h12n5o13p3 + phytanic acid => diphosphate + amp c10h12n5o7p + phytanoyl-coa(4-) | peroxisome | 6.2.1.24 | Slc27a2 or Acsl1 | -
Phytanoyl-CoA dioxygenase, peroxisomal | o2 + 2-oxoglutarate + phytanoyl-coa(4-) => co2 + succinate + 2-hydroxyphytanoyl-coa | peroxisome | 1.14.11.18 | Phyh | -
2-Hydroxyphytanoyl Coenzyme A Lyase | 2-hydroxyphytanoyl-coa => formyl-coa(4-) + pristanal c | peroxisome | 4.1.2 | Hacl1 | -
aldehyde dehydrogenase (pristanal, NAD) | h2o + NAD+ + pristanal c <=> 2 H+ + NADH + pristanic acid | peroxisome | - | - | -
peroxisomal acyl-CoA thioesterase | h2o + phytanoyl-coa(4-) => H+ + CoA + phytanic acid | peroxisome | - | Acot6 | -
Long-Chain-Fatty-Acid Coenzyme A Ligase | atp c10h12n5o13p3 + CoA + 10z-heptadecenoic acid <=> amp c10h12n5o7p + diphosphate + 10z-heptadecenoyl coenzyme a | cytosol | - | Acsl4 or Acsbg1 or Acsl3 or Acsbg2 or Slc27a2 or Acsl1 or Acsl6 or Acsl5 | -
Palmitoyl Coenzyme A Hydrolase | h2o + 10z-heptadecenoyl coenzyme a => H+ + CoA + 10z-heptadecenoic acid | cytosol | - | LOC100753222 or LOC100753824 or Acot7 or Baat or LOC100756541 or Them5 or Them4 or LOC100772859 or LOC100773433 or LOC118238884 | -
Long-Chain-Fatty-Acid Coenzyme A Ligase | atp c10h12n5o13p3 + CoA + 9z-heptadecenoic acid <=> amp c10h12n5o7p + diphosphate + 9z-heptadecenoyl coenzyme a | cytosol | - | Acsl4 or Acsbg1 or Acsl3 or Acsbg2 or Slc27a2 or Acsl1 or Acsl6 or Acsl5 | -
Palmitoyl Coenzyme A Hydrolase | h2o + 9z-heptadecenoyl coenzyme a => H+ + CoA + 9z-heptadecenoic acid | cytosol | - | LOC100753222 or LOC100753824 or Acot7 or Baat or LOC100756541 or Them5 or Them4 or LOC100772859 or LOC100773433 or LOC118238884 | -
Long-Chain-Fatty-Acid Coenzyme A Ligase | atp c10h12n5o13p3 + CoA + tricosanoic acid <=> amp c10h12n5o7p + diphosphate + tricosanoyl coenzyme a | cytosol | - | Acsl4 or Acsbg1 or Acsl3 or Acsbg2 or Slc27a2 or Acsl1 or Acsl6 or Acsl5 | -
Palmitoyl Coenzyme A Hydrolase | h2o + tricosanoyl coenzyme a => H+ + CoA + tricosanoic acid | cytosol | - | LOC100753222 or LOC100753824 or Acot7 or Baat or LOC100756541 or Them5 or Them4 or LOC100772859 or LOC100773433 or LOC118238884 | -
Long-Chain-Fatty-Acid Coenzyme A Ligase | atp c10h12n5o13p3 + CoA + 11z,14z-eicosadienoic acid <=> amp c10h12n5o7p + diphosphate + cis,cis-11,14-eicosadienoyl-coa | cytosol | - | Acsl4 or Acsbg1 or Acsl3 or Acsbg2 or Slc27a2 or Acsl1 or Acsl6 or Acsl5 | -
Palmitoyl Coenzyme A Hydrolase | h2o + cis,cis-11,14-eicosadienoyl-coa => H+ + CoA + 11z,14z-eicosadienoic acid | cytosol | - | LOC100753222 or LOC100753824 or Acot7 or Baat or LOC100756541 or Them5 or Them4 or LOC100772859 or LOC100773433 or LOC118238884 | -